# Cardiolipin Biosynthesis CL(15:0/17:0/i-22:0/i-24:0) (SMP0205121)

Organism: Homo sapiens
Category: Metabolite Pathway / Metabolic

## Description
Cardiolipin (CL) is an important component of the inner mitochondrial membrane where it constitutes about 20% of the total lipid composition. It is essential for the optimal function of numerous enzymes that are involved in mitochondrial energy metabolism (Wikipedia). Cardiolipin biosynthesis occurs mainly in the mitochondria, but there also exists an alternative synthesis route for CDP-diacylglycerol that takes place in the endoplasmic reticulum. This second route may supplement this pathway. All membrane-localized enzymes are coloured dark green in the image. First, dihydroxyacetone phosphate (or glycerone phosphate) from glycolysis is used by the cytosolic enzyme glycerol-3-phosphate dehydrogenase [NAD(+)] to synthesize sn-glycerol 3-phosphate. Second, the mitochondrial outer membrane enzyme glycerol-3-phosphate acyltransferase esterifies an acyl-group to the sn-1 position of sn-glycerol 3-phosphate to form 1-acyl-sn-glycerol 3-phosphate (lysophosphatidic acid or LPA). Third, the enzyme 1-acyl-sn-glycerol-3-phosphate acyltransferase converts LPA into phosphatidic acid (PA or 1,2-diacyl-sn-glycerol 3-phosphate) by esterifying an acyl-group to the sn-2 position of the glycerol backbone. PA is then transferred to the inner mitochondrial membrane to continue cardiolipin synthesis. Fourth, magnesium-dependent phosphatidate cytidylyltransferase catalyzes the conversion of PA into CDP-diacylglycerol. Fifth, CDP-diacylglycerol--glycerol-3-phosphate 3-phosphatidyltransferase synthesizes phosphatidylglycerophosphate (PGP). Sixth, phosphatidylglycerophosphatase and protein-tyrosine phosphatase dephosphorylates PGP to form phosphatidylglycerol (PG). Last, cardiolipin synthase catalyzes the synthesis of cardiolipin by transferring a phosphatidyl group from a second CDP-diacylglycerol to PG. It requires a divalent metal cation cofactor.

## References
PMID 16678169, PMID 21173190, PMID 22409430, PMID 18238778, PMID 24549054, PMID 7772607, PMID 14702039